One subsystem of 329854.497 (emmamglass/ProbioticsAndWomensHealth), a genome-scale metabolic model of Bacteroides intestinalis: 4 reactions and 5 genes.
The model file names no subsystems; reactions are grouped by the subsystem or pathway that their identifiers have in BiGG, VMH, KEGG or MetaCyc, so a group may be only a fragment of its pathway.
Gene identifiers with a prefix, such as bis:DXK01_014590, appear to be sequence matches in KEGG and can belong to other species.

1. D-Glutamine amidohydrolase, EC 3.5.1.2, 3.5.1.35, 3.5.1.38
   D-Glutamine + H2O -> NH3 + D-Glutamate  (cytosol)
   Genes: bis:DXK01_014590 or bis:DXK01_020920

2. UDP-N-acetylmuramoyl-L-alanine:D-glutamate ligase(ADP-forming), EC 6.3.2.9
   UDP-N-acetylmuramoyl-L-alanine + D-Glutamate + ATP -> UDP-N-acetylmuramoyl-L-alanyl-D-glutamate + ADP + Phosphate + H+  (cytosol)
   Genes: bis:DXK01_003200

3. Glutamate Racemase, EC 5.1.1.3
   L-Glutamate <-> D-Glutamate  (cytosol)
   Genes: bis:DXK01_002370

4. UDP-N-acetylmuramate:L-alanine ligase (ADP-forming), EC 6.3.2.8
   ATP + L-Alanine + UDP-MurNAc -> ADP + Phosphate + H+ + UDP-N-acetylmuramoyl-L-alanine  (cytosol)
   Genes: bis:DXK01_003215

Genes: bis:DXK01_003200, bis:DXK01_014590, bis:DXK01_020920, bis:DXK01_002370, bis:DXK01_003215

Subsystem: D-Glutamine and D-glutamate metabolism